reannotated_base_v3 (JBEI/OMG): Pantothenate and CoA biosynthesis
Organism: an organism or community that the file does not name
8 reactions and 9 genes.
The model file names no subsystems; reactions are grouped by the subsystem or pathway that their identifiers have in BiGG, VMH, KEGG or MetaCyc, so a group may be only a fragment of its pathway.

- CO2 + ALCTT <-> 2 Pyruvate in the cytosol. pyruvate:pyruvate acetaldehydetransferase (decarboxylating) (EC 2.2.1.6), no gene assigned.
- NADPH + H+ + ALCTT <-> NADP + 2,3-Dihydroxy-isovalerate in the cytosol. Ketol-acid reductoisomerase (EC 1.1.1.86), no gene assigned.
- 2,3-Dihydroxy-isovalerate <-> H2O + 3-Methyl-2-oxobutanoate in the cytosol. 2,3-Dihydroxy-3-methylbutanoate hydro-lyase (EC 4.2.1.9), encoded by Pd630_LPD100580 or Pd630_LPD0909733 or Pd630_LPD0904858.
- NADP + Pantoate <-> NADPH + H+ + 2-Dehydropantoate in the cytosol. Pantoate:NADP+ 2-oxidoreductase, nucleus (EC 1.1.1.169), encoded by (Pd630_LPD000097 or Pd630_LPD090921) or (Pd630_LPD090921 or Pd630_LPD000097).
- CoA + apo-ACP <-> Adenosine 3-5-bisphosphate + ACP in the cytosol. CoA:apo-[acyl-carrier-protein] pantetheinephosphotransferase (EC 2.7.8.-, 2.7.8.7), no gene assigned.
- ATP + Pantetheine <-> ADP + Phosphopantetheine in the cytosol. ATP:pantothenate 4'-phosphotransferase (EC 2.7.1.33, 2.7.1.34), encoded by Pd630_LPD02484.
- ATP + Phosphopantetheine <-> PPi + Dephospho-CoA in the cytosol. Phospho-pantethiene adenylyltransferase (EC 2.7.7.3), encoded by Pd630_LPD0904895 or Pd630_LPD110260.
- ATP + Dephospho-CoA <-> ADP + CoA in the cytosol. ATP:dephospho-CoA 3'-phosphotransferase (EC 2.7.1.24), encoded by Pd630_LPD05064.